One subsystem of EMBL GEMs Bacillus jeddahensis JCE, a genome-scale metabolic model of Bacillus jeddahensis JCE: 3 reactions and 2 genes.
The model file names no subsystems; reactions are grouped by the subsystem or pathway that their identifiers have in BiGG, VMH, KEGG or MetaCyc, so a group may be only a fragment of its pathway.

- Acetyl-CoA + H2O + 2,3,4,5-Tetrahydrodipicolinate => Coenzyme A + N-Acetyl-L-2-amino-6-oxopimelate in the cytosol. L-2,3,4,5-tetrahydrodipicolinate N2-acetyltransferase (EC 2.3.1.89), encoded by WP_040204158.1.
- L-Glutamate + N-Acetyl-L-2-amino-6-oxopimelate <=> 2-Oxoglutarate + N6-Acetyl-LL-2,6-diaminoheptanedioate in the cytosol. E N-acetyl-L,L-diaminopimelate aminotransferase (EC 2.6.1.-), encoded by WP_040206438.1.
- H2O + N6-Acetyl-LL-2,6-diaminoheptanedioate <=> LL-2,6-Diaminoheptanedioate + Acetate in the cytosol. N-acetyl-L,L-diaminopimelate deacetylase (EC 3.5.1.47), no gene assigned.

Subsystem: Lysine biosynthesis